A KEGG organism pathway
Organism: Rickettsia prowazekii Chernikova (Prokaryotes > Bacteria > Alphaproteobacteria > Rickettsia)
Derived from the reference map by orthology, which does not show that the pathway is active here.

Reaction sequence 1 (genes listed for only part of it)
(1) UDP-N-acetyl-alpha-D-glucosamine => UDP-3-O-(3-hydroxytetradecanoyl)-N-acetylglucosamine. (3R)-3-Hydroxytetradecanoyl-[acyl-carrier protein] + UDP-N-acetyl-alpha-D-glucosamine <=> Acyl-carrier protein + UDP-3-O-(3-hydroxytetradecanoyl)-N-acetylglucosamine (R04567, EC 2.3.1.129). Catalysed by UDP-N-acetylglucosamine acyltransferase: M9W_00030.
(2) UDP-3-O-(3-hydroxytetradecanoyl)-N-acetylglucosamine => UDP-3-O-(3-hydroxytetradecanoyl)-D-glucosamine. UDP-3-O-(3-hydroxytetradecanoyl)-N-acetylglucosamine + H2O <=> UDP-3-O-(3-hydroxytetradecanoyl)-D-glucosamine + Acetate (R04587, EC 3.5.1.108). Catalysed by UDP-3-O-[3-hydroxymyristoyl] N-acetylglucosamine deacetylase: lpxC (M9W_01240).
(3) UDP-3-O-(3-hydroxytetradecanoyl)-D-glucosamine => UDP-2,3-bis(3-hydroxytetradecanoyl)glucosamine. UDP-3-O-(3-hydroxytetradecanoyl)-D-glucosamine + (3R)-3-Hydroxytetradecanoyl-[acyl-carrier protein] <=> UDP-2,3-bis(3-hydroxytetradecanoyl)glucosamine + Acyl-carrier protein (R04550, EC 2.3.1.191). Catalysed by UDP-3-O-[3-hydroxymyristoyl] glucosamine N-acyltransferase: lpxD (M9W_00040).
(4) UDP-2,3-bis(3-hydroxytetradecanoyl)glucosamine => Lipid X. UDP-2,3-bis(3-hydroxytetradecanoyl)glucosamine + H2O <=> UMP + Lipid X (R04549, EC 3.6.1.54). Catalysed by UDP-2,3-diacylglucosamine hydrolase: M9W_03535.
(5) UDP-2,3-bis(3-hydroxytetradecanoyl)glucosamine + Lipid X => Lipid A disaccharide. UDP-2,3-bis(3-hydroxytetradecanoyl)glucosamine + Lipid X <=> UDP + Lipid A disaccharide (R04606, EC 2.4.1.182). Catalysed by lipid-A-disaccharide synthase: lpxB (M9W_01565).
(6) Lipid A disaccharide => 2,3,2'3'-Tetrakis(3-hydroxytetradecanoyl)-D-glucosaminyl-1,6-beta-D-glucosamine 1,4'-bisphosphate. ATP + Lipid A disaccharide <=> ADP + 2,3,2'3'-Tetrakis(3-hydroxytetradecanoyl)-D-glucosaminyl-1,6-beta-D-glucosamine 1,4'-bisphosphate (R04657, EC 2.7.1.130). Catalysed by tetraacyldisaccharide 4'-kinase: lpxK (M9W_03495).
(7) 2,3,2'3'-Tetrakis(3-hydroxytetradecanoyl)-D-glucosaminyl-1,6-beta-D-glucosamine 1,4'-bisphosphate => 3-Deoxy-D-manno-octulosonyl-lipid IV(A). 2,3,2'3'-Tetrakis(3-hydroxytetradecanoyl)-D-glucosaminyl-1,6-beta-D-glucosamine 1,4'-bisphosphate + CMP-3-deoxy-D-manno-octulosonate <=> 3-Deoxy-D-manno-octulosonyl-lipid IV(A) + CMP (R04658, EC 2.4.99.12). Catalysed by 3-deoxy-D-manno-octulosonic-acid transferase: M9W_00420.
(8) 3-Deoxy-D-manno-octulosonyl-lipid IV(A) => KDO2-lipid IVA. 3-Deoxy-D-manno-octulosonyl-lipid IV(A) + CMP-3-deoxy-D-manno-octulosonate <=> KDO2-lipid IVA + CMP (R05074, EC 2.4.99.13). Catalysed by 3-deoxy-D-manno-octulosonic-acid transferase: M9W_00420.
(9) KDO2-lipid IVA => Lauroyl-KDO2-lipid IV(A). Dodecanoyl-[acyl-carrier protein] + KDO2-lipid IVA <=> Lauroyl-KDO2-lipid IV(A) + Acyl-carrier protein (R05146, EC 2.3.1.241). Catalysed by Kdo2-lipid IVA lauroyltransferase/acyltransferase: M9W_03490.
(10) Lauroyl-KDO2-lipid IV(A) => KDO2-lipid A. Reaction R05075. No gene is listed for this step.

Further reactions
  D-Arabinose 5-phosphate => 3-Deoxy-D-manno-octulosonate 8-phosphate. 3-Deoxy-D-manno-octulosonate 8-phosphate + Orthophosphate <=> Phosphoenolpyruvate + D-Arabinose 5-phosphate + H2O (R03254, EC 2.5.1.55). Catalysed by 2-dehydro-3-deoxyphosphooctonate aldolase (KDO 8-P synthase): M9W_00295.
  3-Deoxy-D-manno-octulosonate => CMP-3-deoxy-D-manno-octulosonate. CTP + 3-Deoxy-D-manno-octulosonate <=> Diphosphate + CMP-3-deoxy-D-manno-octulosonate (R03351, EC 2.7.7.38). Catalysed by 3-deoxy-manno-octulosonate cytidylyltransferase (CMP-KDO synthetase): M9W_01845.
  Octadecanoyl-[acyl-carrier protein] + H. pylori KDO2-lipid IVA <=> Stearoyl-KDO2-lipid IVA + Acyl-carrier protein (R12193, EC 2.3.1.-). Catalysed by Kdo2-lipid IVA lauroyltransferase/acyltransferase: M9W_03490.
  D-Arabinose 5-phosphate <=> D-Ribulose 5-phosphate (R01530, EC 5.3.1.13). Catalysed by arabinose-5-phosphate isomerase: M9W_02430.
  3-Deoxy-D-manno-octulosonyl-lipid IV(A) + CMP-3-deoxy-D-manno-octulosonate <=> Di[3-deoxy-D-manno-octulosonyl]-lipid IV(A) + CMP (R06285, EC 2.4.99.13). Catalysed by 3-deoxy-D-manno-octulosonic-acid transferase: M9W_00420.

This pathway is Lipopolysaccharide biosynthesis - Rickettsia prowazekii Chernikova.
KEGG pathway rpw00540
Class: Metabolism > Glycan biosynthesis and metabolism
